AGORA2 Staphylococcus epidermidis NIH06004: Reactions with no subsystem
Organism: Staphylococcus epidermidis NIH06004
16 reactions and 26 genes.

reaction | equation | compartment | EC | gene rule | PMID
ATP synthase (four protons for one ATP) | ADP [cytosol] + 4 proton [extracellular space] + hydrogenphosphate [cytosol] -> ATP [cytosol] + Water [cytosol] + 3 proton [cytosol] | several | 3.6.3.14 | HMPREF1389_RS01115 and unknown genes and HMPREF1389_RS01110 and (EQW00_RS04205 [WP_002447782.1] or HMPREF1389_RS01120) and HMPREF1389_RS01105 and unknown gene and HMPREF1389_RS01100 and unknown gene | -
cytochrome oxidase bd (ubiquinol-8: 2 protons) | 2 proton [cytosol] + 0.5 O2 [cytosol] + Ubiquinol-8 [cytosol] -> Water [cytosol] + 2 proton [extracellular space] + Ubiquinone-8 [cytosol] | several | 1.10.3.14 | 1155134.3.1090_19.peg or 1155134.3.1091.peg | -
Fe2 NAD oxidoreductase | 2 Fe2+ + proton + Nicotinamide adenine dinucleotide <-> 2 Fe3+ + Nicotinamide adenine dinucleotide - reduced | cytosol | - | HMPREF1389_RS00935 | -
bio1 | 0.0079397 10-Formyltetrahydrofolate + 0.0079397 2-Demethylmenaquinone 8 + 0.0079397 5-Methyltetrahydrofolate + 0.0079397 acyl carrier protein + 0.0018061 Peptidoglycan polymer (n subunits) + 0.0079397 Adenosylcobalamin + 0.0018061 Anteisoheptadecanoyllipoteichoic acid (n=24), linked, unsubstituted + 0.0018061 Anteisoheptadecanoyllipoteichoic acid (n=24), linked, N-acetyl-D-glucosamine + 0.0018061 Anteisoheptadecanoyllipoteichoic acid (n=24), linked, D-alanine substituted + 0.0018061 Anteisoheptadecanoyllipoteichoic acid (n=24), linked, glucose substituted + 0.26756 L-alanine + 0.0079397 S-Adenosyl-L-methionine + 0.1934 L-arginine + 0.14833 L-asparagine + 0.14833 L-aspartate + 41.2914 ATP + 0.0079397 calcium(2+) + 0.0079397 Chloride + 0.0085871 cardiolipin (tetraoctadecanoyl, n-C18:0) + 0.0085871 cardiolipin (14-methyl-hexadecanoyl, anteiso-C17) + 0.0085871 cardiolipin (15-methyl-hexadecanoyl, iso-C17) + 0.0079397 Coenzyme A + 0.0079397 Co2+ + 0.026124 CTP + 0.0079397 Cu2+ + 0.056954 L-cysteine + 0.01825 dATP + 0.008628 dCTP + 0.008628 dGTP + DNA replication + 0.01825 dTTP + 0.0079397 Flavin adenine dinucleotide oxidized + 0.0079397 Fe2+ + 0.0079397 Fe3+ + 0.261 L-glutamine + 0.261 L-glutamate + 0.40933 Glycine + 0.0018061 glycerol teichoic acid (n=45), linked, unsubstituted + 0.0018061 glycerol teichoic acid (n=45), linked, D-ala substituted + 0.0018061 glycerol teichoic acid (n=45), linked, glucose substituted + 0.0079397 Reduced glutathione + 0.042403 GTP + 41.257 proton + 0.081948 L-histidine + 0.0018061 Isoheptadecanoyllipoteichoic acid (n=24), linked, unsubstituted + 0.0018061 Isoheptadecanoyllipoteichoic acid (n=24), linked, N-acetyl-D-glucosamine + 0.0018061 Isoheptadecanoyllipoteichoic acid (n=24), linked, D-alanine substituted + 0.0018061 Isoheptadecanoyllipoteichoic acid (n=24), linked, glucose substituted + 0.27043 L-isoleucine + 0.0079397 potassium + 0.34746 L-leucine + 0.3237 L-lysine + 0.1135 L-methionine + 0.0079397 magnesium + 0.0079397 Mn2+ + 0.0079397 Menaquinone 8 + 0.0079397 Nicotinamide adenine dinucleotide + 0.0079397 Nicotinamide adenine dinucleotide phosphate + 0.0085871 phosphatidylethanolamine (dioctadecanoyl, n-C18:0) + 0.0085871 Phosphatidylethanolamine (14-methyl-hexadecanoyl, anteiso-C17) + 0.0085871 Phosphatidylethanolamine (15-methyl-hexadecanoyl, iso-C17) + 0.0085871 Phosphatidylglycerol (dioctadecanoyl, n-C18:0) + 0.0085871 Phosphatidylglycerol (14-methyl-hexadecanoyl, anteiso-C17) + 0.0085871 Phosphatidylglycerol (15-methyl-hexadecanoyl, iso-C17) + 0.17619 L-phenylalanine + 0.0079397 Protoheme + 0.16103 L-proline + Protein biosynthesis + 0.0079397 Putrescine + 0.0079397 Pyridoxal 5-phosphate + 0.0079397 Ubiquinone-8 + 0.0079397 Riboflavin + RNA transcription + 0.21675 L-serine + 0.0079397 Siroheme + 0.0079397 sulfate + 0.0079397 Spermidine + 0.0018061 Stearoyllipoteichoic acid (n=24), linked, unsubstituted + 0.0018061 Stearoyllipoteichoic acid (n=24), linked, N-acetyl-D-glucosamine + 0.0018061 Stearoyllipoteichoic acid (n=24), linked, D-alanine substituted + 0.0018061 Stearoyllipoteichoic acid (n=24), linked, glucose substituted + 0.0018061 minor teichoic acid (acetylgalactosamine glucose phosphate, n=30) + 0.0079397 5,6,7,8-Tetrahydrofolate + 0.0079397 Thiamine diphosphate + 0.18684 L-threonine + 0.054496 L-tryptophan + 0.11104 L-tyrosine + 0.0018061 Undecaprenyl diphosphate + 0.028225 UTP + 0.30772 L-valine + 0.0079397 Zinc -> 0.0072242 Peptidoglycan polymer (n-1 subunits) + 41.257 ADP + 0.0079397 apoprotein + Produced biomass + 0.0079397 Cobinamide + 0.0079397 5,6-Dimethylbenzimidazole + 45.354 Water + 41.2491 hydrogenphosphate + 0.1849 Diphosphate | cytosol | - | - | -
flavin reductase (NAD) | proton + Nicotinamide adenine dinucleotide - reduced + Riboflavin -> Nicotinamide adenine dinucleotide + Reduced riboflavin | cytosol | 1.5.1.36, 1.5.1.41 | HMPREF1389_RS06940 | -
hydrogenase (ubiquinone-8: 2 protons) | Hydrogen [cytosol] + 2 proton [cytosol] + Ubiquinone-8 [cytosol] -> 2 proton [extracellular space] + Ubiquinol-8 [cytosol] | several | 1.12.99.6 | unknown genes and (EQW00_RS08715 [WP_001833075.1] or HMPREF1389_RS07055) and unknown genes | -
NADH dehydrogenase (ubiquinone-8 ) | proton + Nicotinamide adenine dinucleotide - reduced + Ubiquinone-8 -> Nicotinamide adenine dinucleotide + Ubiquinol-8 | cytosol | 1.6.5.3 | (WP_002456944.1 or HMPREF1389_RS06075 or EQW00_RS09460 [WP_001831966.1] or HMPREF1389_RS06060) or HMPREF1389_RS08255 | -
NADH dehydrogenase (ubiquinone-8 & 3.5 protons) | 4.5 proton [cytosol] + Nicotinamide adenine dinucleotide - reduced [cytosol] + Ubiquinone-8 [cytosol] -> 3.5 proton [extracellular space] + Nicotinamide adenine dinucleotide [cytosol] + Ubiquinol-8 [cytosol] | several | 1.6.5.3 | HMPREF1389_RS10465 | -
NADH dehydrogenase (demethylmenaquinone-8 & 2.8 protons) | 2-Demethylmenaquinone 8 [cytosol] + 3.8 proton [cytosol] + Nicotinamide adenine dinucleotide - reduced [cytosol] -> 2-Demethylmenaquinol 8 [cytosol] + 2.8 proton [extracellular space] + Nicotinamide adenine dinucleotide [cytosol] | several | 1.6.5.3 | HMPREF1389_RS10465 | -
NADH dehydrogenase (demethylmenaquinone-8 & 0 protons) | 2-Demethylmenaquinone 8 + proton + Nicotinamide adenine dinucleotide - reduced -> 2-Demethylmenaquinol 8 + Nicotinamide adenine dinucleotide | cytosol | 1.6.5.3 | (HMPREF1389_RS06060 or HMPREF1389_RS06075 or WP_002456944.1 or EQW00_RS09460 [WP_001831966.1]) or HMPREF1389_RS08255 | -
Nitrate reductase (Ubiquinol-8) | 2 proton [cytosol] + Nitrate [cytosol] + Ubiquinol-8 [cytosol] -> Water [cytosol] + 2 proton [extracellular space] + Nitrite [cytosol] + Ubiquinone-8 [cytosol] | several | 1.7.99.4 | 1155134.3.210_3.peg or 1155134.3.211_4.peg or 1155134.3.212_2.peg or 1155134.3.213_1.peg | -
Cytochrome oxidase, proton pump (Menaquinol) | 4 proton [cytosol] + Menaquinol 8 [cytosol] + 0.5 O2 [cytosol] -> Water [cytosol] + 4 proton [extracellular space] + Menaquinone 8 [cytosol] | several | 1.10.3.12 | 1155134.3.1116_12.peg or 1155134.3.1117_11.peg or 1155134.3.1118_9.peg or 1155134.3.1119_10.peg | -
NADH dehydrogenase (menaquinone-8 & 0 protons) | proton + Menaquinone 8 + Nicotinamide adenine dinucleotide - reduced -> Menaquinol 8 + Nicotinamide adenine dinucleotide | cytosol | 1.6.5.3 | (HMPREF1389_RS06060 or EQW00_RS09460 [WP_001831966.1] or WP_002456944.1 or HMPREF1389_RS06075) or HMPREF1389_RS08255 | -
cytochrome oxidase bd (menaquinol-8: 2 protons) | 2 proton [cytosol] + Menaquinol 8 [cytosol] + 0.5 O2 [cytosol] -> Water [cytosol] + 2 proton [extracellular space] + Menaquinone 8 [cytosol] | several | 1.10.3.12 | 1155134.3.1090_19.peg or 1155134.3.1091.peg | -
NADH dehydrogenase (menaquinone-8 & 2 protons) | 3 proton [cytosol] + Menaquinone 8 [cytosol] + Nicotinamide adenine dinucleotide - reduced [cytosol] -> 2 proton [extracellular space] + Menaquinol 8 [cytosol] + Nicotinamide adenine dinucleotide [cytosol] | several | 1.6.5.3 | HMPREF1389_RS10465 | -
Nitrate reductase (Menaquinol-8) | 2 proton [cytosol] + Menaquinol 8 [cytosol] + Nitrate [cytosol] -> Water [cytosol] + 2 proton [extracellular space] + Menaquinone 8 [cytosol] + Nitrite [cytosol] | several | 1.7.99.4 | 1155134.3.210_3.peg or 1155134.3.211_4.peg or 1155134.3.212_2.peg or 1155134.3.213_1.peg | -

Genes: HMPREF1389_RS01115, HMPREF1389_RS01110, EQW00_RS04205, HMPREF1389_RS01120, HMPREF1389_RS01105, HMPREF1389_RS01100, 1155134.3.1116_12.peg, 1155134.3.1117_11.peg, 1155134.3.1118_9.peg, 1155134.3.1119_10.peg, 1155134.3.1090_19.peg, 1155134.3.1091.peg, HMPREF1389_RS00935, HMPREF1389_RS06940, EQW00_RS08715, HMPREF1389_RS07055, HMPREF1389_RS06060, EQW00_RS09460, WP_002456944.1, HMPREF1389_RS06075, HMPREF1389_RS08255, HMPREF1389_RS10465, 1155134.3.210_3.peg, 1155134.3.211_4.peg, 1155134.3.212_2.peg, 1155134.3.213_1.peg